One subsystem of KBase model GCF_000012565.1, a genome-scale metabolic model of Ehrlichia canis str. Jake: 5 reactions and 1 gene.
The model file names no subsystems; reactions are grouped by the subsystem or pathway that their identifiers have in BiGG, VMH, KEGG or MetaCyc, so a group may be only a fragment of its pathway.

reaction | equation | compartment | EC | gene rule | PMID
Acetyl-CoA:L-homoserine O-acetyltransferase | Acetyl-CoA + L-Homoserine => CoA + O-Acetyl-L-homoserine | cytosol | 2.3.1.31 | - | -
O-acetyl-L-homoserine:hydrogen sulfide S-(3-amino-3-carboxypropyl)transferase | H2S + O-Acetyl-L-homoserine => Acetate + Homocysteine | cytosol | 2.5.1.49, 4.2.99.10 | - | -
5-Methyltetrahydrofolate:L-homocysteine S-methyltransferase | Homocysteine + 5-Methyltetrahydrofolate => L-Methionine + Tetrahydrofolate | cytosol | 2.1.1.13 | - | -
ATP:L-methionine S-adenosyltransferase | H2O + ATP + L-Methionine => Phosphate + PPi + S-Adenosyl-L-methionine + H+ | cytosol | 2.5.1.6 | ECAJ_RS04845 | -
L-Cysteine hydrogen-sulfide-lyase (deaminating; pyruvate-forming) | NH3 + Pyruvate + H+ + H2S => H2O + L-Cysteine | cytosol | 4.1.99.1, 4.4.1.1, 4.4.1.28 | - | -

Subsystem: Cysteine and methionine metabolism